Reactions with no subsystem in Komagataella phaffii GS115 (part 88 of 129)
Subsystem of modelPP_PHO (edkerk/pcSecYeastSpecies), a genome-scale metabolic model of Komagataella phaffii GS115. It holds 18092 reactions and 849 genes.

15311. r_PAS_chr1-3_0185_peptide_translation
   1826 H2O + 913 ATP + 913 GTP + 17 L-Tyrosyl-tRNA(Tyr) + 27 L-Alanyl-tRNA(Ala) + 27 L-Arginyl-tRNA(Arg) + 18 L-Asparaginyl-tRNA(Asn) + 3 L-Cysteinyl-tRNA(Cys) + 25 L-Glutaminyl-tRNA(Gln) + 26 Glycyl-tRNA(Gly) + 20 L-Histidyl-tRNA(His) + 34 L-Isoleucyl-tRNA(Ile) + 41 L-Leucyl-tRNA(Leu) + 43 L-Lysine-tRNA (Lys) + 11 L-Methionyl-tRNA (Met) + 12 L-Phenylalanyl-tRNA(Phe) + 14 L-Prolyl-tRNA(Pro) + 25 L-Seryl-tRNA(Ser) + 23 L-Threonyl-tRNA(Thr) + 8 L-Tryptophanyl-tRNA(Trp) + 17 L-Valyl-tRNA(Val) + 23 L-Aspartyl-tRNA(Asp) + 42 L-Glutamyl-tRNA(Glu) => 1826 H+ + 1826 Phosphate + 913 ADP + 913 GDP + 17 tRNA(Tyr) + 27 tRNA(Ala) + 27 tRNA(Arg) + 18 tRNA(Asn) + 3 tRNA(Cys) + 25 tRNA(Gln) + 26 tRNA(Gly) + 20 tRNA(His) + 34 tRNA(Ile) + 41 tRNA(Leu) + 43 tRNA(Lys) + 11 tRNA(Met) + 12 tRNA(Phe) + 14 tRNA(Pro) + 25 tRNA(Ser) + 23 tRNA(Thr) + 8 tRNA(Trp) + 17 tRNA(Val) + 23 tRNA(Asp) + 42 tRNA (Glu) + PAS_chr1-3_0185_peptide  (cytoplasm)

15312. r_PAS_chr1-3_0187_peptide_translation
   1658 H2O + 829 ATP + 829 GTP + 8 L-Tyrosyl-tRNA(Tyr) + 34 L-Alanyl-tRNA(Ala) + 20 L-Arginyl-tRNA(Arg) + 15 L-Asparaginyl-tRNA(Asn) + 4 L-Cysteinyl-tRNA(Cys) + 6 L-Glutaminyl-tRNA(Gln) + 28 Glycyl-tRNA(Gly) + 10 L-Histidyl-tRNA(His) + 24 L-Isoleucyl-tRNA(Ile) + 50 L-Leucyl-tRNA(Leu) + 20 L-Lysine-tRNA (Lys) + 8 L-Methionyl-tRNA (Met) + 21 L-Phenylalanyl-tRNA(Phe) + 20 L-Prolyl-tRNA(Pro) + 38 L-Seryl-tRNA(Ser) + 31 L-Threonyl-tRNA(Thr) + 6 L-Tryptophanyl-tRNA(Trp) + 23 L-Valyl-tRNA(Val) + 17 L-Aspartyl-tRNA(Asp) + 31 L-Glutamyl-tRNA(Glu) => 1658 H+ + 1658 Phosphate + 829 ADP + 829 GDP + 8 tRNA(Tyr) + 34 tRNA(Ala) + 20 tRNA(Arg) + 15 tRNA(Asn) + 4 tRNA(Cys) + 6 tRNA(Gln) + 28 tRNA(Gly) + 10 tRNA(His) + 24 tRNA(Ile) + 50 tRNA(Leu) + 20 tRNA(Lys) + 8 tRNA(Met) + 21 tRNA(Phe) + 20 tRNA(Pro) + 38 tRNA(Ser) + 31 tRNA(Thr) + 6 tRNA(Trp) + 23 tRNA(Val) + 17 tRNA(Asp) + 31 tRNA (Glu) + PAS_chr1-3_0187_peptide  (cytoplasm)

15313. r_PAS_chr1-3_0190_peptide_translation
   574 H2O + 287 ATP + 287 GTP + 5 L-Tyrosyl-tRNA(Tyr) + 5 L-Alanyl-tRNA(Ala) + 7 L-Arginyl-tRNA(Arg) + 7 L-Asparaginyl-tRNA(Asn) + 3 L-Cysteinyl-tRNA(Cys) + 7 L-Glutaminyl-tRNA(Gln) + 5 Glycyl-tRNA(Gly) + 5 L-Histidyl-tRNA(His) + 8 L-Isoleucyl-tRNA(Ile) + 15 L-Leucyl-tRNA(Leu) + 12 L-Lysine-tRNA (Lys) + 3 L-Methionyl-tRNA (Met) + 9 L-Phenylalanyl-tRNA(Phe) + 6 L-Prolyl-tRNA(Pro) + 12 L-Seryl-tRNA(Ser) + 9 L-Threonyl-tRNA(Thr) + 2 L-Tryptophanyl-tRNA(Trp) + 8 L-Valyl-tRNA(Val) + 9 L-Aspartyl-tRNA(Asp) + 6 L-Glutamyl-tRNA(Glu) => 574 H+ + 574 Phosphate + 287 ADP + 287 GDP + 5 tRNA(Tyr) + 5 tRNA(Ala) + 7 tRNA(Arg) + 7 tRNA(Asn) + 3 tRNA(Cys) + 7 tRNA(Gln) + 5 tRNA(Gly) + 5 tRNA(His) + 8 tRNA(Ile) + 15 tRNA(Leu) + 12 tRNA(Lys) + 3 tRNA(Met) + 9 tRNA(Phe) + 6 tRNA(Pro) + 12 tRNA(Ser) + 9 tRNA(Thr) + 2 tRNA(Trp) + 8 tRNA(Val) + 9 tRNA(Asp) + 6 tRNA (Glu) + PAS_chr1-3_0190_peptide  (cytoplasm)

15314. r_PAS_chr1-3_0191_peptide_translation
   2058 H2O + 1029 ATP + 1029 GTP + 11 L-Tyrosyl-tRNA(Tyr) + 35 L-Alanyl-tRNA(Ala) + 17 L-Arginyl-tRNA(Arg) + 22 L-Asparaginyl-tRNA(Asn) + 4 L-Cysteinyl-tRNA(Cys) + 17 L-Glutaminyl-tRNA(Gln) + 38 Glycyl-tRNA(Gly) + 13 L-Histidyl-tRNA(His) + 39 L-Isoleucyl-tRNA(Ile) + 37 L-Leucyl-tRNA(Leu) + 36 L-Lysine-tRNA (Lys) + 11 L-Methionyl-tRNA (Met) + 27 L-Phenylalanyl-tRNA(Phe) + 24 L-Prolyl-tRNA(Pro) + 21 L-Seryl-tRNA(Ser) + 34 L-Threonyl-tRNA(Thr) + 6 L-Tryptophanyl-tRNA(Trp) + 52 L-Valyl-tRNA(Val) + 29 L-Aspartyl-tRNA(Asp) + 41 L-Glutamyl-tRNA(Glu) => 2058 H+ + 2058 Phosphate + 1029 ADP + 1029 GDP + 11 tRNA(Tyr) + 35 tRNA(Ala) + 17 tRNA(Arg) + 22 tRNA(Asn) + 4 tRNA(Cys) + 17 tRNA(Gln) + 38 tRNA(Gly) + 13 tRNA(His) + 39 tRNA(Ile) + 37 tRNA(Leu) + 36 tRNA(Lys) + 11 tRNA(Met) + 27 tRNA(Phe) + 24 tRNA(Pro) + 21 tRNA(Ser) + 34 tRNA(Thr) + 6 tRNA(Trp) + 52 tRNA(Val) + 29 tRNA(Asp) + 41 tRNA (Glu) + PAS_chr1-3_0191_peptide  (cytoplasm)

15315. r_PAS_chr1-3_0194_peptide_translation
   1706 H2O + 853 ATP + 853 GTP + 18 L-Tyrosyl-tRNA(Tyr) + 42 L-Alanyl-tRNA(Ala) + 21 L-Arginyl-tRNA(Arg) + 19 L-Asparaginyl-tRNA(Asn) + 7 L-Cysteinyl-tRNA(Cys) + 11 L-Glutaminyl-tRNA(Gln) + 27 Glycyl-tRNA(Gly) + 6 L-Histidyl-tRNA(His) + 21 L-Isoleucyl-tRNA(Ile) + 42 L-Leucyl-tRNA(Leu) + 23 L-Lysine-tRNA (Lys) + 14 L-Methionyl-tRNA (Met) + 26 L-Phenylalanyl-tRNA(Phe) + 23 L-Prolyl-tRNA(Pro) + 41 L-Seryl-tRNA(Ser) + 25 L-Threonyl-tRNA(Thr) + 11 L-Tryptophanyl-tRNA(Trp) + 29 L-Valyl-tRNA(Val) + 11 L-Aspartyl-tRNA(Asp) + 9 L-Glutamyl-tRNA(Glu) => 1706 H+ + 1706 Phosphate + 853 ADP + 853 GDP + 18 tRNA(Tyr) + 42 tRNA(Ala) + 21 tRNA(Arg) + 19 tRNA(Asn) + 7 tRNA(Cys) + 11 tRNA(Gln) + 27 tRNA(Gly) + 6 tRNA(His) + 21 tRNA(Ile) + 42 tRNA(Leu) + 23 tRNA(Lys) + 14 tRNA(Met) + 26 tRNA(Phe) + 23 tRNA(Pro) + 41 tRNA(Ser) + 25 tRNA(Thr) + 11 tRNA(Trp) + 29 tRNA(Val) + 11 tRNA(Asp) + 9 tRNA (Glu) + PAS_chr1-3_0194_peptide  (cytoplasm)

15316. r_PAS_chr1-3_0195_peptide_translation
   1346 H2O + 673 ATP + 673 GTP + 5 L-Tyrosyl-tRNA(Tyr) + 19 L-Alanyl-tRNA(Ala) + 12 L-Arginyl-tRNA(Arg) + 29 L-Asparaginyl-tRNA(Asn) + L-Cysteinyl-tRNA(Cys) + 11 L-Glutaminyl-tRNA(Gln) + 10 Glycyl-tRNA(Gly) + 6 L-Histidyl-tRNA(His) + 30 L-Isoleucyl-tRNA(Ile) + 36 L-Leucyl-tRNA(Leu) + 23 L-Lysine-tRNA (Lys) + 7 L-Methionyl-tRNA (Met) + 13 L-Phenylalanyl-tRNA(Phe) + 16 L-Prolyl-tRNA(Pro) + 25 L-Seryl-tRNA(Ser) + 18 L-Threonyl-tRNA(Thr) + 2 L-Tryptophanyl-tRNA(Trp) + 24 L-Valyl-tRNA(Val) + 23 L-Aspartyl-tRNA(Asp) + 26 L-Glutamyl-tRNA(Glu) => 1346 H+ + 1346 Phosphate + 673 ADP + 673 GDP + 5 tRNA(Tyr) + 19 tRNA(Ala) + 12 tRNA(Arg) + 29 tRNA(Asn) + tRNA(Cys) + 11 tRNA(Gln) + 10 tRNA(Gly) + 6 tRNA(His) + 30 tRNA(Ile) + 36 tRNA(Leu) + 23 tRNA(Lys) + 7 tRNA(Met) + 13 tRNA(Phe) + 16 tRNA(Pro) + 25 tRNA(Ser) + 18 tRNA(Thr) + 2 tRNA(Trp) + 24 tRNA(Val) + 23 tRNA(Asp) + 26 tRNA (Glu) + PAS_chr1-3_0195_peptide  (cytoplasm)

15317. r_PAS_chr1-3_0206_peptide_translation
   2286 H2O + 1143 ATP + 1143 GTP + 26 L-Tyrosyl-tRNA(Tyr) + 43 L-Alanyl-tRNA(Ala) + 17 L-Arginyl-tRNA(Arg) + 13 L-Asparaginyl-tRNA(Asn) + 14 L-Cysteinyl-tRNA(Cys) + 13 L-Glutaminyl-tRNA(Gln) + 47 Glycyl-tRNA(Gly) + 7 L-Histidyl-tRNA(His) + 51 L-Isoleucyl-tRNA(Ile) + 64 L-Leucyl-tRNA(Leu) + 16 L-Lysine-tRNA (Lys) + 19 L-Methionyl-tRNA (Met) + 30 L-Phenylalanyl-tRNA(Phe) + 23 L-Prolyl-tRNA(Pro) + 68 L-Seryl-tRNA(Ser) + 41 L-Threonyl-tRNA(Thr) + 8 L-Tryptophanyl-tRNA(Trp) + 33 L-Valyl-tRNA(Val) + 17 L-Aspartyl-tRNA(Asp) + 21 L-Glutamyl-tRNA(Glu) => 2286 H+ + 2286 Phosphate + 1143 ADP + 1143 GDP + 26 tRNA(Tyr) + 43 tRNA(Ala) + 17 tRNA(Arg) + 13 tRNA(Asn) + 14 tRNA(Cys) + 13 tRNA(Gln) + 47 tRNA(Gly) + 7 tRNA(His) + 51 tRNA(Ile) + 64 tRNA(Leu) + 16 tRNA(Lys) + 19 tRNA(Met) + 30 tRNA(Phe) + 23 tRNA(Pro) + 68 tRNA(Ser) + 41 tRNA(Thr) + 8 tRNA(Trp) + 33 tRNA(Val) + 17 tRNA(Asp) + 21 tRNA (Glu) + PAS_chr1-3_0206_peptide  (cytoplasm)

15318. r_PAS_chr1-3_0210_peptide_translation
   566 H2O + 283 ATP + 283 GTP + 9 L-Tyrosyl-tRNA(Tyr) + 5 L-Alanyl-tRNA(Ala) + 9 L-Arginyl-tRNA(Arg) + 7 L-Asparaginyl-tRNA(Asn) + L-Cysteinyl-tRNA(Cys) + 5 L-Glutaminyl-tRNA(Gln) + 9 Glycyl-tRNA(Gly) + 3 L-Histidyl-tRNA(His) + 3 L-Isoleucyl-tRNA(Ile) + 7 L-Leucyl-tRNA(Leu) + 12 L-Lysine-tRNA (Lys) + 4 L-Methionyl-tRNA (Met) + 6 L-Phenylalanyl-tRNA(Phe) + 11 L-Prolyl-tRNA(Pro) + 8 L-Seryl-tRNA(Ser) + 10 L-Threonyl-tRNA(Thr) + 5 L-Tryptophanyl-tRNA(Trp) + 11 L-Valyl-tRNA(Val) + 8 L-Aspartyl-tRNA(Asp) + 8 L-Glutamyl-tRNA(Glu) => 566 H+ + 566 Phosphate + 283 ADP + 283 GDP + 9 tRNA(Tyr) + 5 tRNA(Ala) + 9 tRNA(Arg) + 7 tRNA(Asn) + tRNA(Cys) + 5 tRNA(Gln) + 9 tRNA(Gly) + 3 tRNA(His) + 3 tRNA(Ile) + 7 tRNA(Leu) + 12 tRNA(Lys) + 4 tRNA(Met) + 6 tRNA(Phe) + 11 tRNA(Pro) + 8 tRNA(Ser) + 10 tRNA(Thr) + 5 tRNA(Trp) + 11 tRNA(Val) + 8 tRNA(Asp) + 8 tRNA (Glu) + PAS_chr1-3_0210_peptide  (cytoplasm)

15319. r_PAS_chr1-3_0211_peptide_translation
   1506 H2O + 753 ATP + 753 GTP + 8 L-Tyrosyl-tRNA(Tyr) + 28 L-Alanyl-tRNA(Ala) + 16 L-Arginyl-tRNA(Arg) + 16 L-Asparaginyl-tRNA(Asn) + 5 L-Cysteinyl-tRNA(Cys) + 9 L-Glutaminyl-tRNA(Gln) + 31 Glycyl-tRNA(Gly) + 6 L-Histidyl-tRNA(His) + 27 L-Isoleucyl-tRNA(Ile) + 31 L-Leucyl-tRNA(Leu) + 26 L-Lysine-tRNA (Lys) + 18 L-Methionyl-tRNA (Met) + 14 L-Phenylalanyl-tRNA(Phe) + 13 L-Prolyl-tRNA(Pro) + 28 L-Seryl-tRNA(Ser) + 13 L-Threonyl-tRNA(Thr) + 6 L-Tryptophanyl-tRNA(Trp) + 25 L-Valyl-tRNA(Val) + 30 L-Aspartyl-tRNA(Asp) + 26 L-Glutamyl-tRNA(Glu) => 1506 H+ + 1506 Phosphate + 753 ADP + 753 GDP + 8 tRNA(Tyr) + 28 tRNA(Ala) + 16 tRNA(Arg) + 16 tRNA(Asn) + 5 tRNA(Cys) + 9 tRNA(Gln) + 31 tRNA(Gly) + 6 tRNA(His) + 27 tRNA(Ile) + 31 tRNA(Leu) + 26 tRNA(Lys) + 18 tRNA(Met) + 14 tRNA(Phe) + 13 tRNA(Pro) + 28 tRNA(Ser) + 13 tRNA(Thr) + 6 tRNA(Trp) + 25 tRNA(Val) + 30 tRNA(Asp) + 26 tRNA (Glu) + PAS_chr1-3_0211_peptide  (cytoplasm)

15320. r_PAS_chr1-3_0212_peptide_translation
   1962 H2O + 981 ATP + 981 GTP + 19 L-Tyrosyl-tRNA(Tyr) + 28 L-Alanyl-tRNA(Ala) + 21 L-Arginyl-tRNA(Arg) + 18 L-Asparaginyl-tRNA(Asn) + 6 L-Cysteinyl-tRNA(Cys) + 21 L-Glutaminyl-tRNA(Gln) + 22 Glycyl-tRNA(Gly) + 17 L-Histidyl-tRNA(His) + 31 L-Isoleucyl-tRNA(Ile) + 47 L-Leucyl-tRNA(Leu) + 28 L-Lysine-tRNA (Lys) + 14 L-Methionyl-tRNA (Met) + 23 L-Phenylalanyl-tRNA(Phe) + 27 L-Prolyl-tRNA(Pro) + 29 L-Seryl-tRNA(Ser) + 36 L-Threonyl-tRNA(Thr) + 9 L-Tryptophanyl-tRNA(Trp) + 41 L-Valyl-tRNA(Val) + 28 L-Aspartyl-tRNA(Asp) + 25 L-Glutamyl-tRNA(Glu) => 1962 H+ + 1962 Phosphate + 981 ADP + 981 GDP + 19 tRNA(Tyr) + 28 tRNA(Ala) + 21 tRNA(Arg) + 18 tRNA(Asn) + 6 tRNA(Cys) + 21 tRNA(Gln) + 22 tRNA(Gly) + 17 tRNA(His) + 31 tRNA(Ile) + 47 tRNA(Leu) + 28 tRNA(Lys) + 14 tRNA(Met) + 23 tRNA(Phe) + 27 tRNA(Pro) + 29 tRNA(Ser) + 36 tRNA(Thr) + 9 tRNA(Trp) + 41 tRNA(Val) + 28 tRNA(Asp) + 25 tRNA (Glu) + PAS_chr1-3_0212_peptide  (cytoplasm)

15321. r_PAS_chr1-3_0218_peptide_translation
   1466 H2O + 733 ATP + 733 GTP + 17 L-Tyrosyl-tRNA(Tyr) + 19 L-Alanyl-tRNA(Ala) + 17 L-Arginyl-tRNA(Arg) + 17 L-Asparaginyl-tRNA(Asn) + 4 L-Cysteinyl-tRNA(Cys) + 9 L-Glutaminyl-tRNA(Gln) + 15 Glycyl-tRNA(Gly) + 9 L-Histidyl-tRNA(His) + 39 L-Isoleucyl-tRNA(Ile) + 34 L-Leucyl-tRNA(Leu) + 26 L-Lysine-tRNA (Lys) + 10 L-Methionyl-tRNA (Met) + 19 L-Phenylalanyl-tRNA(Phe) + 18 L-Prolyl-tRNA(Pro) + 29 L-Seryl-tRNA(Ser) + 15 L-Threonyl-tRNA(Thr) + 8 L-Tryptophanyl-tRNA(Trp) + 18 L-Valyl-tRNA(Val) + 28 L-Aspartyl-tRNA(Asp) + 15 L-Glutamyl-tRNA(Glu) => 1466 H+ + 1466 Phosphate + 733 ADP + 733 GDP + 17 tRNA(Tyr) + 19 tRNA(Ala) + 17 tRNA(Arg) + 17 tRNA(Asn) + 4 tRNA(Cys) + 9 tRNA(Gln) + 15 tRNA(Gly) + 9 tRNA(His) + 39 tRNA(Ile) + 34 tRNA(Leu) + 26 tRNA(Lys) + 10 tRNA(Met) + 19 tRNA(Phe) + 18 tRNA(Pro) + 29 tRNA(Ser) + 15 tRNA(Thr) + 8 tRNA(Trp) + 18 tRNA(Val) + 28 tRNA(Asp) + 15 tRNA (Glu) + PAS_chr1-3_0218_peptide  (cytoplasm)

15322. r_PAS_chr1-3_0220_peptide_translation
   1562 H2O + 781 ATP + 781 GTP + 22 L-Tyrosyl-tRNA(Tyr) + 22 L-Alanyl-tRNA(Ala) + 14 L-Arginyl-tRNA(Arg) + 25 L-Asparaginyl-tRNA(Asn) + 8 L-Cysteinyl-tRNA(Cys) + 11 L-Glutaminyl-tRNA(Gln) + 19 Glycyl-tRNA(Gly) + 9 L-Histidyl-tRNA(His) + 26 L-Isoleucyl-tRNA(Ile) + 40 L-Leucyl-tRNA(Leu) + 32 L-Lysine-tRNA (Lys) + 10 L-Methionyl-tRNA (Met) + 11 L-Phenylalanyl-tRNA(Phe) + 20 L-Prolyl-tRNA(Pro) + 29 L-Seryl-tRNA(Ser) + 21 L-Threonyl-tRNA(Thr) + L-Tryptophanyl-tRNA(Trp) + 26 L-Valyl-tRNA(Val) + 21 L-Aspartyl-tRNA(Asp) + 23 L-Glutamyl-tRNA(Glu) => 1562 H+ + 1562 Phosphate + 781 ADP + 781 GDP + 22 tRNA(Tyr) + 22 tRNA(Ala) + 14 tRNA(Arg) + 25 tRNA(Asn) + 8 tRNA(Cys) + 11 tRNA(Gln) + 19 tRNA(Gly) + 9 tRNA(His) + 26 tRNA(Ile) + 40 tRNA(Leu) + 32 tRNA(Lys) + 10 tRNA(Met) + 11 tRNA(Phe) + 20 tRNA(Pro) + 29 tRNA(Ser) + 21 tRNA(Thr) + tRNA(Trp) + 26 tRNA(Val) + 21 tRNA(Asp) + 23 tRNA (Glu) + PAS_chr1-3_0220_peptide  (cytoplasm)

15323. r_PAS_chr1-3_0225_peptide_translation
   6930 H2O + 3465 ATP + 3465 GTP + 87 L-Tyrosyl-tRNA(Tyr) + 81 L-Alanyl-tRNA(Ala) + 85 L-Arginyl-tRNA(Arg) + 80 L-Asparaginyl-tRNA(Asn) + 29 L-Cysteinyl-tRNA(Cys) + 65 L-Glutaminyl-tRNA(Gln) + 85 Glycyl-tRNA(Gly) + 39 L-Histidyl-tRNA(His) + 150 L-Isoleucyl-tRNA(Ile) + 203 L-Leucyl-tRNA(Leu) + 77 L-Lysine-tRNA (Lys) + 32 L-Methionyl-tRNA (Met) + 126 L-Phenylalanyl-tRNA(Phe) + 70 L-Prolyl-tRNA(Pro) + 134 L-Seryl-tRNA(Ser) + 94 L-Threonyl-tRNA(Thr) + 36 L-Tryptophanyl-tRNA(Trp) + 104 L-Valyl-tRNA(Val) + 68 L-Aspartyl-tRNA(Asp) + 87 L-Glutamyl-tRNA(Glu) => 6930 H+ + 6930 Phosphate + 3465 ADP + 3465 GDP + 87 tRNA(Tyr) + 81 tRNA(Ala) + 85 tRNA(Arg) + 80 tRNA(Asn) + 29 tRNA(Cys) + 65 tRNA(Gln) + 85 tRNA(Gly) + 39 tRNA(His) + 150 tRNA(Ile) + 203 tRNA(Leu) + 77 tRNA(Lys) + 32 tRNA(Met) + 126 tRNA(Phe) + 70 tRNA(Pro) + 134 tRNA(Ser) + 94 tRNA(Thr) + 36 tRNA(Trp) + 104 tRNA(Val) + 68 tRNA(Asp) + 87 tRNA (Glu) + PAS_chr1-3_0225_peptide  (cytoplasm)

15324. r_PAS_chr1-3_0226_peptide_translation
   2158 H2O + 1079 ATP + 1079 GTP + 27 L-Tyrosyl-tRNA(Tyr) + 47 L-Alanyl-tRNA(Ala) + 7 L-Arginyl-tRNA(Arg) + 26 L-Asparaginyl-tRNA(Asn) + 16 L-Cysteinyl-tRNA(Cys) + 13 L-Glutaminyl-tRNA(Gln) + 43 Glycyl-tRNA(Gly) + L-Histidyl-tRNA(His) + 25 L-Isoleucyl-tRNA(Ile) + 34 L-Leucyl-tRNA(Leu) + 21 L-Lysine-tRNA (Lys) + 14 L-Methionyl-tRNA (Met) + 23 L-Phenylalanyl-tRNA(Phe) + 14 L-Prolyl-tRNA(Pro) + 77 L-Seryl-tRNA(Ser) + 38 L-Threonyl-tRNA(Thr) + 5 L-Tryptophanyl-tRNA(Trp) + 35 L-Valyl-tRNA(Val) + 45 L-Aspartyl-tRNA(Asp) + 28 L-Glutamyl-tRNA(Glu) => 2158 H+ + 2158 Phosphate + 1079 ADP + 1079 GDP + 27 tRNA(Tyr) + 47 tRNA(Ala) + 7 tRNA(Arg) + 26 tRNA(Asn) + 16 tRNA(Cys) + 13 tRNA(Gln) + 43 tRNA(Gly) + tRNA(His) + 25 tRNA(Ile) + 34 tRNA(Leu) + 21 tRNA(Lys) + 14 tRNA(Met) + 23 tRNA(Phe) + 14 tRNA(Pro) + 77 tRNA(Ser) + 38 tRNA(Thr) + 5 tRNA(Trp) + 35 tRNA(Val) + 45 tRNA(Asp) + 28 tRNA (Glu) + PAS_chr1-3_0226_peptide  (cytoplasm)

15325. r_PAS_chr1-3_0235_peptide_translation
   1526 H2O + 763 ATP + 763 GTP + 22 L-Tyrosyl-tRNA(Tyr) + 13 L-Alanyl-tRNA(Ala) + 21 L-Arginyl-tRNA(Arg) + 24 L-Asparaginyl-tRNA(Asn) + 5 L-Cysteinyl-tRNA(Cys) + 11 L-Glutaminyl-tRNA(Gln) + 15 Glycyl-tRNA(Gly) + 9 L-Histidyl-tRNA(His) + 25 L-Isoleucyl-tRNA(Ile) + 41 L-Leucyl-tRNA(Leu) + 19 L-Lysine-tRNA (Lys) + 6 L-Methionyl-tRNA (Met) + 20 L-Phenylalanyl-tRNA(Phe) + 15 L-Prolyl-tRNA(Pro) + 33 L-Seryl-tRNA(Ser) + 28 L-Threonyl-tRNA(Thr) + L-Tryptophanyl-tRNA(Trp) + 28 L-Valyl-tRNA(Val) + 22 L-Aspartyl-tRNA(Asp) + 23 L-Glutamyl-tRNA(Glu) => 1526 H+ + 1526 Phosphate + 763 ADP + 763 GDP + 22 tRNA(Tyr) + 13 tRNA(Ala) + 21 tRNA(Arg) + 24 tRNA(Asn) + 5 tRNA(Cys) + 11 tRNA(Gln) + 15 tRNA(Gly) + 9 tRNA(His) + 25 tRNA(Ile) + 41 tRNA(Leu) + 19 tRNA(Lys) + 6 tRNA(Met) + 20 tRNA(Phe) + 15 tRNA(Pro) + 33 tRNA(Ser) + 28 tRNA(Thr) + tRNA(Trp) + 28 tRNA(Val) + 22 tRNA(Asp) + 23 tRNA (Glu) + PAS_chr1-3_0235_peptide  (cytoplasm)

15326. r_PAS_chr1-3_0238_peptide_translation
   1970 H2O + 985 ATP + 985 GTP + 30 L-Tyrosyl-tRNA(Tyr) + 14 L-Alanyl-tRNA(Ala) + 19 L-Arginyl-tRNA(Arg) + 36 L-Asparaginyl-tRNA(Asn) + 5 L-Cysteinyl-tRNA(Cys) + 19 L-Glutaminyl-tRNA(Gln) + 19 Glycyl-tRNA(Gly) + 12 L-Histidyl-tRNA(His) + 24 L-Isoleucyl-tRNA(Ile) + 62 L-Leucyl-tRNA(Leu) + 40 L-Lysine-tRNA (Lys) + 9 L-Methionyl-tRNA (Met) + 22 L-Phenylalanyl-tRNA(Phe) + 23 L-Prolyl-tRNA(Pro) + 41 L-Seryl-tRNA(Ser) + 37 L-Threonyl-tRNA(Thr) + 7 L-Tryptophanyl-tRNA(Trp) + 25 L-Valyl-tRNA(Val) + 30 L-Aspartyl-tRNA(Asp) + 18 L-Glutamyl-tRNA(Glu) => 1970 H+ + 1970 Phosphate + 985 ADP + 985 GDP + 30 tRNA(Tyr) + 14 tRNA(Ala) + 19 tRNA(Arg) + 36 tRNA(Asn) + 5 tRNA(Cys) + 19 tRNA(Gln) + 19 tRNA(Gly) + 12 tRNA(His) + 24 tRNA(Ile) + 62 tRNA(Leu) + 40 tRNA(Lys) + 9 tRNA(Met) + 22 tRNA(Phe) + 23 tRNA(Pro) + 41 tRNA(Ser) + 37 tRNA(Thr) + 7 tRNA(Trp) + 25 tRNA(Val) + 30 tRNA(Asp) + 18 tRNA (Glu) + PAS_chr1-3_0238_peptide  (cytoplasm)

15327. r_PAS_chr1-3_0239_peptide_translation
   2194 H2O + 1097 ATP + 1097 GTP + 27 L-Tyrosyl-tRNA(Tyr) + 22 L-Alanyl-tRNA(Ala) + 30 L-Arginyl-tRNA(Arg) + 22 L-Asparaginyl-tRNA(Asn) + 11 L-Cysteinyl-tRNA(Cys) + 14 L-Glutaminyl-tRNA(Gln) + 39 Glycyl-tRNA(Gly) + 20 L-Histidyl-tRNA(His) + 39 L-Isoleucyl-tRNA(Ile) + 44 L-Leucyl-tRNA(Leu) + 44 L-Lysine-tRNA (Lys) + 15 L-Methionyl-tRNA (Met) + 17 L-Phenylalanyl-tRNA(Phe) + 24 L-Prolyl-tRNA(Pro) + 32 L-Seryl-tRNA(Ser) + 32 L-Threonyl-tRNA(Thr) + 6 L-Tryptophanyl-tRNA(Trp) + 35 L-Valyl-tRNA(Val) + 29 L-Aspartyl-tRNA(Asp) + 46 L-Glutamyl-tRNA(Glu) => 2194 H+ + 2194 Phosphate + 1097 ADP + 1097 GDP + 27 tRNA(Tyr) + 22 tRNA(Ala) + 30 tRNA(Arg) + 22 tRNA(Asn) + 11 tRNA(Cys) + 14 tRNA(Gln) + 39 tRNA(Gly) + 20 tRNA(His) + 39 tRNA(Ile) + 44 tRNA(Leu) + 44 tRNA(Lys) + 15 tRNA(Met) + 17 tRNA(Phe) + 24 tRNA(Pro) + 32 tRNA(Ser) + 32 tRNA(Thr) + 6 tRNA(Trp) + 35 tRNA(Val) + 29 tRNA(Asp) + 46 tRNA (Glu) + PAS_chr1-3_0239_peptide  (cytoplasm)

15328. r_PAS_chr1-3_0240_peptide_translation
   1062 H2O + 531 ATP + 531 GTP + 19 L-Tyrosyl-tRNA(Tyr) + 7 L-Alanyl-tRNA(Ala) + 11 L-Arginyl-tRNA(Arg) + 17 L-Asparaginyl-tRNA(Asn) + 5 L-Cysteinyl-tRNA(Cys) + 14 L-Glutaminyl-tRNA(Gln) + 9 Glycyl-tRNA(Gly) + 7 L-Histidyl-tRNA(His) + 19 L-Isoleucyl-tRNA(Ile) + 34 L-Leucyl-tRNA(Leu) + 19 L-Lysine-tRNA (Lys) + 7 L-Methionyl-tRNA (Met) + 8 L-Phenylalanyl-tRNA(Phe) + 10 L-Prolyl-tRNA(Pro) + 20 L-Seryl-tRNA(Ser) + 11 L-Threonyl-tRNA(Thr) + 3 L-Tryptophanyl-tRNA(Trp) + 9 L-Valyl-tRNA(Val) + 21 L-Aspartyl-tRNA(Asp) + 15 L-Glutamyl-tRNA(Glu) => 1062 H+ + 1062 Phosphate + 531 ADP + 531 GDP + 19 tRNA(Tyr) + 7 tRNA(Ala) + 11 tRNA(Arg) + 17 tRNA(Asn) + 5 tRNA(Cys) + 14 tRNA(Gln) + 9 tRNA(Gly) + 7 tRNA(His) + 19 tRNA(Ile) + 34 tRNA(Leu) + 19 tRNA(Lys) + 7 tRNA(Met) + 8 tRNA(Phe) + 10 tRNA(Pro) + 20 tRNA(Ser) + 11 tRNA(Thr) + 3 tRNA(Trp) + 9 tRNA(Val) + 21 tRNA(Asp) + 15 tRNA (Glu) + PAS_chr1-3_0240_peptide  (cytoplasm)

15329. r_PAS_chr1-3_0244_peptide_translation
   1950 H2O + 975 ATP + 975 GTP + 18 L-Tyrosyl-tRNA(Tyr) + 31 L-Alanyl-tRNA(Ala) + 30 L-Arginyl-tRNA(Arg) + 16 L-Asparaginyl-tRNA(Asn) + 5 L-Cysteinyl-tRNA(Cys) + 13 L-Glutaminyl-tRNA(Gln) + 38 Glycyl-tRNA(Gly) + 4 L-Histidyl-tRNA(His) + 31 L-Isoleucyl-tRNA(Ile) + 43 L-Leucyl-tRNA(Leu) + 40 L-Lysine-tRNA (Lys) + 14 L-Methionyl-tRNA (Met) + 20 L-Phenylalanyl-tRNA(Phe) + 12 L-Prolyl-tRNA(Pro) + 33 L-Seryl-tRNA(Ser) + 21 L-Threonyl-tRNA(Thr) + 3 L-Tryptophanyl-tRNA(Trp) + 43 L-Valyl-tRNA(Val) + 38 L-Aspartyl-tRNA(Asp) + 34 L-Glutamyl-tRNA(Glu) => 1950 H+ + 1950 Phosphate + 975 ADP + 975 GDP + 18 tRNA(Tyr) + 31 tRNA(Ala) + 30 tRNA(Arg) + 16 tRNA(Asn) + 5 tRNA(Cys) + 13 tRNA(Gln) + 38 tRNA(Gly) + 4 tRNA(His) + 31 tRNA(Ile) + 43 tRNA(Leu) + 40 tRNA(Lys) + 14 tRNA(Met) + 20 tRNA(Phe) + 12 tRNA(Pro) + 33 tRNA(Ser) + 21 tRNA(Thr) + 3 tRNA(Trp) + 43 tRNA(Val) + 38 tRNA(Asp) + 34 tRNA (Glu) + PAS_chr1-3_0244_peptide  (cytoplasm)

15330. r_PAS_chr1-3_0248_peptide_translation
   1006 H2O + 503 ATP + 503 GTP + 6 L-Tyrosyl-tRNA(Tyr) + 15 L-Alanyl-tRNA(Ala) + 7 L-Arginyl-tRNA(Arg) + 5 L-Asparaginyl-tRNA(Asn) + 2 L-Cysteinyl-tRNA(Cys) + 11 L-Glutaminyl-tRNA(Gln) + 19 Glycyl-tRNA(Gly) + 2 L-Histidyl-tRNA(His) + 24 L-Isoleucyl-tRNA(Ile) + 30 L-Leucyl-tRNA(Leu) + 18 L-Lysine-tRNA (Lys) + 2 L-Methionyl-tRNA (Met) + 14 L-Phenylalanyl-tRNA(Phe) + 10 L-Prolyl-tRNA(Pro) + 28 L-Seryl-tRNA(Ser) + 14 L-Threonyl-tRNA(Thr) + 2 L-Tryptophanyl-tRNA(Trp) + 20 L-Valyl-tRNA(Val) + 8 L-Aspartyl-tRNA(Asp) + 14 L-Glutamyl-tRNA(Glu) => 1006 H+ + 1006 Phosphate + 503 ADP + 503 GDP + 6 tRNA(Tyr) + 15 tRNA(Ala) + 7 tRNA(Arg) + 5 tRNA(Asn) + 2 tRNA(Cys) + 11 tRNA(Gln) + 19 tRNA(Gly) + 2 tRNA(His) + 24 tRNA(Ile) + 30 tRNA(Leu) + 18 tRNA(Lys) + 2 tRNA(Met) + 14 tRNA(Phe) + 10 tRNA(Pro) + 28 tRNA(Ser) + 14 tRNA(Thr) + 2 tRNA(Trp) + 20 tRNA(Val) + 8 tRNA(Asp) + 14 tRNA (Glu) + PAS_chr1-3_0248_peptide  (cytoplasm)

15331. r_PAS_chr1-3_0250_peptide_translation
   1426 H2O + 713 ATP + 713 GTP + 17 L-Tyrosyl-tRNA(Tyr) + 30 L-Alanyl-tRNA(Ala) + 28 L-Arginyl-tRNA(Arg) + 10 L-Asparaginyl-tRNA(Asn) + L-Cysteinyl-tRNA(Cys) + 15 L-Glutaminyl-tRNA(Gln) + 30 Glycyl-tRNA(Gly) + 7 L-Histidyl-tRNA(His) + 22 L-Isoleucyl-tRNA(Ile) + 35 L-Leucyl-tRNA(Leu) + 17 L-Lysine-tRNA (Lys) + 7 L-Methionyl-tRNA (Met) + 26 L-Phenylalanyl-tRNA(Phe) + 15 L-Prolyl-tRNA(Pro) + 22 L-Seryl-tRNA(Ser) + 17 L-Threonyl-tRNA(Thr) + L-Tryptophanyl-tRNA(Trp) + 29 L-Valyl-tRNA(Val) + 11 L-Aspartyl-tRNA(Asp) + 16 L-Glutamyl-tRNA(Glu) => 1426 H+ + 1426 Phosphate + 713 ADP + 713 GDP + 17 tRNA(Tyr) + 30 tRNA(Ala) + 28 tRNA(Arg) + 10 tRNA(Asn) + tRNA(Cys) + 15 tRNA(Gln) + 30 tRNA(Gly) + 7 tRNA(His) + 22 tRNA(Ile) + 35 tRNA(Leu) + 17 tRNA(Lys) + 7 tRNA(Met) + 26 tRNA(Phe) + 15 tRNA(Pro) + 22 tRNA(Ser) + 17 tRNA(Thr) + tRNA(Trp) + 29 tRNA(Val) + 11 tRNA(Asp) + 16 tRNA (Glu) + PAS_chr1-3_0250_peptide  (cytoplasm)

15332. r_PAS_chr1-3_0251_peptide_translation
   1622 H2O + 811 ATP + 811 GTP + 20 L-Tyrosyl-tRNA(Tyr) + 24 L-Alanyl-tRNA(Ala) + 22 L-Arginyl-tRNA(Arg) + 15 L-Asparaginyl-tRNA(Asn) + 2 L-Cysteinyl-tRNA(Cys) + 14 L-Glutaminyl-tRNA(Gln) + 28 Glycyl-tRNA(Gly) + 14 L-Histidyl-tRNA(His) + 23 L-Isoleucyl-tRNA(Ile) + 42 L-Leucyl-tRNA(Leu) + 18 L-Lysine-tRNA (Lys) + 9 L-Methionyl-tRNA (Met) + 19 L-Phenylalanyl-tRNA(Phe) + 28 L-Prolyl-tRNA(Pro) + 29 L-Seryl-tRNA(Ser) + 18 L-Threonyl-tRNA(Thr) + 11 L-Tryptophanyl-tRNA(Trp) + 19 L-Valyl-tRNA(Val) + 27 L-Aspartyl-tRNA(Asp) + 23 L-Glutamyl-tRNA(Glu) => 1622 H+ + 1622 Phosphate + 811 ADP + 811 GDP + 20 tRNA(Tyr) + 24 tRNA(Ala) + 22 tRNA(Arg) + 15 tRNA(Asn) + 2 tRNA(Cys) + 14 tRNA(Gln) + 28 tRNA(Gly) + 14 tRNA(His) + 23 tRNA(Ile) + 42 tRNA(Leu) + 18 tRNA(Lys) + 9 tRNA(Met) + 19 tRNA(Phe) + 28 tRNA(Pro) + 29 tRNA(Ser) + 18 tRNA(Thr) + 11 tRNA(Trp) + 19 tRNA(Val) + 27 tRNA(Asp) + 23 tRNA (Glu) + PAS_chr1-3_0251_peptide  (cytoplasm)

15333. r_PAS_chr1-3_0269_peptide_translation
   1898 H2O + 949 ATP + 949 GTP + 21 L-Tyrosyl-tRNA(Tyr) + 31 L-Alanyl-tRNA(Ala) + 25 L-Arginyl-tRNA(Arg) + 29 L-Asparaginyl-tRNA(Asn) + 4 L-Cysteinyl-tRNA(Cys) + 19 L-Glutaminyl-tRNA(Gln) + 31 Glycyl-tRNA(Gly) + 11 L-Histidyl-tRNA(His) + 31 L-Isoleucyl-tRNA(Ile) + 47 L-Leucyl-tRNA(Leu) + 36 L-Lysine-tRNA (Lys) + 17 L-Methionyl-tRNA (Met) + 10 L-Phenylalanyl-tRNA(Phe) + 19 L-Prolyl-tRNA(Pro) + 24 L-Seryl-tRNA(Ser) + 26 L-Threonyl-tRNA(Thr) + 2 L-Tryptophanyl-tRNA(Trp) + 39 L-Valyl-tRNA(Val) + 26 L-Aspartyl-tRNA(Asp) + 26 L-Glutamyl-tRNA(Glu) => 1898 H+ + 1898 Phosphate + 949 ADP + 949 GDP + 21 tRNA(Tyr) + 31 tRNA(Ala) + 25 tRNA(Arg) + 29 tRNA(Asn) + 4 tRNA(Cys) + 19 tRNA(Gln) + 31 tRNA(Gly) + 11 tRNA(His) + 31 tRNA(Ile) + 47 tRNA(Leu) + 36 tRNA(Lys) + 17 tRNA(Met) + 10 tRNA(Phe) + 19 tRNA(Pro) + 24 tRNA(Ser) + 26 tRNA(Thr) + 2 tRNA(Trp) + 39 tRNA(Val) + 26 tRNA(Asp) + 26 tRNA (Glu) + PAS_chr1-3_0269_peptide  (cytoplasm)

15334. r_PAS_chr1-3_0271_peptide_translation
   1758 H2O + 879 ATP + 879 GTP + 16 L-Tyrosyl-tRNA(Tyr) + 21 L-Alanyl-tRNA(Ala) + 27 L-Arginyl-tRNA(Arg) + 22 L-Asparaginyl-tRNA(Asn) + 8 L-Cysteinyl-tRNA(Cys) + 21 L-Glutaminyl-tRNA(Gln) + 26 Glycyl-tRNA(Gly) + 13 L-Histidyl-tRNA(His) + 30 L-Isoleucyl-tRNA(Ile) + 45 L-Leucyl-tRNA(Leu) + 32 L-Lysine-tRNA (Lys) + 14 L-Methionyl-tRNA (Met) + 18 L-Phenylalanyl-tRNA(Phe) + 25 L-Prolyl-tRNA(Pro) + 26 L-Seryl-tRNA(Ser) + 15 L-Threonyl-tRNA(Thr) + 4 L-Tryptophanyl-tRNA(Trp) + 24 L-Valyl-tRNA(Val) + 25 L-Aspartyl-tRNA(Asp) + 27 L-Glutamyl-tRNA(Glu) => 1758 H+ + 1758 Phosphate + 879 ADP + 879 GDP + 16 tRNA(Tyr) + 21 tRNA(Ala) + 27 tRNA(Arg) + 22 tRNA(Asn) + 8 tRNA(Cys) + 21 tRNA(Gln) + 26 tRNA(Gly) + 13 tRNA(His) + 30 tRNA(Ile) + 45 tRNA(Leu) + 32 tRNA(Lys) + 14 tRNA(Met) + 18 tRNA(Phe) + 25 tRNA(Pro) + 26 tRNA(Ser) + 15 tRNA(Thr) + 4 tRNA(Trp) + 24 tRNA(Val) + 25 tRNA(Asp) + 27 tRNA (Glu) + PAS_chr1-3_0271_peptide  (cytoplasm)

15335. r_PAS_chr1-3_0273_peptide_translation
   1554 H2O + 777 ATP + 777 GTP + 8 L-Tyrosyl-tRNA(Tyr) + 29 L-Alanyl-tRNA(Ala) + 22 L-Arginyl-tRNA(Arg) + 15 L-Asparaginyl-tRNA(Asn) + 10 L-Cysteinyl-tRNA(Cys) + 11 L-Glutaminyl-tRNA(Gln) + 36 Glycyl-tRNA(Gly) + 10 L-Histidyl-tRNA(His) + 27 L-Isoleucyl-tRNA(Ile) + 32 L-Leucyl-tRNA(Leu) + 23 L-Lysine-tRNA (Lys) + 8 L-Methionyl-tRNA (Met) + 16 L-Phenylalanyl-tRNA(Phe) + 11 L-Prolyl-tRNA(Pro) + 32 L-Seryl-tRNA(Ser) + 20 L-Threonyl-tRNA(Thr) + 3 L-Tryptophanyl-tRNA(Trp) + 30 L-Valyl-tRNA(Val) + 23 L-Aspartyl-tRNA(Asp) + 22 L-Glutamyl-tRNA(Glu) => 1554 H+ + 1554 Phosphate + 777 ADP + 777 GDP + 8 tRNA(Tyr) + 29 tRNA(Ala) + 22 tRNA(Arg) + 15 tRNA(Asn) + 10 tRNA(Cys) + 11 tRNA(Gln) + 36 tRNA(Gly) + 10 tRNA(His) + 27 tRNA(Ile) + 32 tRNA(Leu) + 23 tRNA(Lys) + 8 tRNA(Met) + 16 tRNA(Phe) + 11 tRNA(Pro) + 32 tRNA(Ser) + 20 tRNA(Thr) + 3 tRNA(Trp) + 30 tRNA(Val) + 23 tRNA(Asp) + 22 tRNA (Glu) + PAS_chr1-3_0273_peptide  (cytoplasm)

15336. r_PAS_chr1-4_0003_peptide_translation
   1534 H2O + 767 ATP + 767 GTP + 11 L-Tyrosyl-tRNA(Tyr) + 27 L-Alanyl-tRNA(Ala) + 13 L-Arginyl-tRNA(Arg) + 22 L-Asparaginyl-tRNA(Asn) + 5 L-Cysteinyl-tRNA(Cys) + 15 L-Glutaminyl-tRNA(Gln) + 21 Glycyl-tRNA(Gly) + 5 L-Histidyl-tRNA(His) + 20 L-Isoleucyl-tRNA(Ile) + 38 L-Leucyl-tRNA(Leu) + 21 L-Lysine-tRNA (Lys) + 11 L-Methionyl-tRNA (Met) + 13 L-Phenylalanyl-tRNA(Phe) + 17 L-Prolyl-tRNA(Pro) + 41 L-Seryl-tRNA(Ser) + 26 L-Threonyl-tRNA(Thr) + 5 L-Tryptophanyl-tRNA(Trp) + 29 L-Valyl-tRNA(Val) + 22 L-Aspartyl-tRNA(Asp) + 21 L-Glutamyl-tRNA(Glu) => 1534 H+ + 1534 Phosphate + 767 ADP + 767 GDP + 11 tRNA(Tyr) + 27 tRNA(Ala) + 13 tRNA(Arg) + 22 tRNA(Asn) + 5 tRNA(Cys) + 15 tRNA(Gln) + 21 tRNA(Gly) + 5 tRNA(His) + 20 tRNA(Ile) + 38 tRNA(Leu) + 21 tRNA(Lys) + 11 tRNA(Met) + 13 tRNA(Phe) + 17 tRNA(Pro) + 41 tRNA(Ser) + 26 tRNA(Thr) + 5 tRNA(Trp) + 29 tRNA(Val) + 22 tRNA(Asp) + 21 tRNA (Glu) + PAS_chr1-4_0003_peptide  (cytoplasm)

15337. r_PAS_chr1-4_0009_peptide_translation
   1670 H2O + 835 ATP + 835 GTP + 9 L-Tyrosyl-tRNA(Tyr) + 30 L-Alanyl-tRNA(Ala) + 21 L-Arginyl-tRNA(Arg) + 20 L-Asparaginyl-tRNA(Asn) + 7 L-Cysteinyl-tRNA(Cys) + 16 L-Glutaminyl-tRNA(Gln) + 26 Glycyl-tRNA(Gly) + 5 L-Histidyl-tRNA(His) + 31 L-Isoleucyl-tRNA(Ile) + 45 L-Leucyl-tRNA(Leu) + 24 L-Lysine-tRNA (Lys) + 5 L-Methionyl-tRNA (Met) + 21 L-Phenylalanyl-tRNA(Phe) + 17 L-Prolyl-tRNA(Pro) + 26 L-Seryl-tRNA(Ser) + 31 L-Threonyl-tRNA(Thr) + 4 L-Tryptophanyl-tRNA(Trp) + 35 L-Valyl-tRNA(Val) + 17 L-Aspartyl-tRNA(Asp) + 27 L-Glutamyl-tRNA(Glu) => 1670 H+ + 1670 Phosphate + 835 ADP + 835 GDP + 9 tRNA(Tyr) + 30 tRNA(Ala) + 21 tRNA(Arg) + 20 tRNA(Asn) + 7 tRNA(Cys) + 16 tRNA(Gln) + 26 tRNA(Gly) + 5 tRNA(His) + 31 tRNA(Ile) + 45 tRNA(Leu) + 24 tRNA(Lys) + 5 tRNA(Met) + 21 tRNA(Phe) + 17 tRNA(Pro) + 26 tRNA(Ser) + 31 tRNA(Thr) + 4 tRNA(Trp) + 35 tRNA(Val) + 17 tRNA(Asp) + 27 tRNA (Glu) + PAS_chr1-4_0009_peptide  (cytoplasm)

15338. r_PAS_chr1-4_0015_peptide_translation
   4158 H2O + 2079 ATP + 2079 GTP + 17 L-Tyrosyl-tRNA(Tyr) + 60 L-Alanyl-tRNA(Ala) + 54 L-Arginyl-tRNA(Arg) + 46 L-Asparaginyl-tRNA(Asn) + 13 L-Cysteinyl-tRNA(Cys) + 44 L-Glutaminyl-tRNA(Gln) + 64 Glycyl-tRNA(Gly) + 19 L-Histidyl-tRNA(His) + 72 L-Isoleucyl-tRNA(Ile) + 104 L-Leucyl-tRNA(Leu) + 67 L-Lysine-tRNA (Lys) + 25 L-Methionyl-tRNA (Met) + 42 L-Phenylalanyl-tRNA(Phe) + 39 L-Prolyl-tRNA(Pro) + 91 L-Seryl-tRNA(Ser) + 51 L-Threonyl-tRNA(Thr) + 9 L-Tryptophanyl-tRNA(Trp) + 83 L-Valyl-tRNA(Val) + 57 L-Aspartyl-tRNA(Asp) + 82 L-Glutamyl-tRNA(Glu) => 4158 H+ + 4158 Phosphate + 2079 ADP + 2079 GDP + 17 tRNA(Tyr) + 60 tRNA(Ala) + 54 tRNA(Arg) + 46 tRNA(Asn) + 13 tRNA(Cys) + 44 tRNA(Gln) + 64 tRNA(Gly) + 19 tRNA(His) + 72 tRNA(Ile) + 104 tRNA(Leu) + 67 tRNA(Lys) + 25 tRNA(Met) + 42 tRNA(Phe) + 39 tRNA(Pro) + 91 tRNA(Ser) + 51 tRNA(Thr) + 9 tRNA(Trp) + 83 tRNA(Val) + 57 tRNA(Asp) + 82 tRNA (Glu) + PAS_chr1-4_0015_peptide  (cytoplasm)

15339. r_PAS_chr1-4_0017_peptide_translation
   2390 H2O + 1195 ATP + 1195 GTP + 30 L-Tyrosyl-tRNA(Tyr) + 24 L-Alanyl-tRNA(Ala) + 28 L-Arginyl-tRNA(Arg) + 31 L-Asparaginyl-tRNA(Asn) + 6 L-Cysteinyl-tRNA(Cys) + 21 L-Glutaminyl-tRNA(Gln) + 33 Glycyl-tRNA(Gly) + 16 L-Histidyl-tRNA(His) + 37 L-Isoleucyl-tRNA(Ile) + 50 L-Leucyl-tRNA(Leu) + 27 L-Lysine-tRNA (Lys) + 15 L-Methionyl-tRNA (Met) + 33 L-Phenylalanyl-tRNA(Phe) + 33 L-Prolyl-tRNA(Pro) + 47 L-Seryl-tRNA(Ser) + 30 L-Threonyl-tRNA(Thr) + 12 L-Tryptophanyl-tRNA(Trp) + 41 L-Valyl-tRNA(Val) + 47 L-Aspartyl-tRNA(Asp) + 36 L-Glutamyl-tRNA(Glu) => 2390 H+ + 2390 Phosphate + 1195 ADP + 1195 GDP + 30 tRNA(Tyr) + 24 tRNA(Ala) + 28 tRNA(Arg) + 31 tRNA(Asn) + 6 tRNA(Cys) + 21 tRNA(Gln) + 33 tRNA(Gly) + 16 tRNA(His) + 37 tRNA(Ile) + 50 tRNA(Leu) + 27 tRNA(Lys) + 15 tRNA(Met) + 33 tRNA(Phe) + 33 tRNA(Pro) + 47 tRNA(Ser) + 30 tRNA(Thr) + 12 tRNA(Trp) + 41 tRNA(Val) + 47 tRNA(Asp) + 36 tRNA (Glu) + PAS_chr1-4_0017_peptide  (cytoplasm)

15340. r_PAS_chr1-4_0019_peptide_translation
   2194 H2O + 1097 ATP + 1097 GTP + 25 L-Tyrosyl-tRNA(Tyr) + 25 L-Alanyl-tRNA(Ala) + 38 L-Arginyl-tRNA(Arg) + 28 L-Asparaginyl-tRNA(Asn) + 3 L-Cysteinyl-tRNA(Cys) + 24 L-Glutaminyl-tRNA(Gln) + 32 Glycyl-tRNA(Gly) + 12 L-Histidyl-tRNA(His) + 36 L-Isoleucyl-tRNA(Ile) + 45 L-Leucyl-tRNA(Leu) + 39 L-Lysine-tRNA (Lys) + 10 L-Methionyl-tRNA (Met) + 31 L-Phenylalanyl-tRNA(Phe) + 28 L-Prolyl-tRNA(Pro) + 60 L-Seryl-tRNA(Ser) + 23 L-Threonyl-tRNA(Thr) + 6 L-Tryptophanyl-tRNA(Trp) + 35 L-Valyl-tRNA(Val) + 21 L-Aspartyl-tRNA(Asp) + 27 L-Glutamyl-tRNA(Glu) => 2194 H+ + 2194 Phosphate + 1097 ADP + 1097 GDP + 25 tRNA(Tyr) + 25 tRNA(Ala) + 38 tRNA(Arg) + 28 tRNA(Asn) + 3 tRNA(Cys) + 24 tRNA(Gln) + 32 tRNA(Gly) + 12 tRNA(His) + 36 tRNA(Ile) + 45 tRNA(Leu) + 39 tRNA(Lys) + 10 tRNA(Met) + 31 tRNA(Phe) + 28 tRNA(Pro) + 60 tRNA(Ser) + 23 tRNA(Thr) + 6 tRNA(Trp) + 35 tRNA(Val) + 21 tRNA(Asp) + 27 tRNA (Glu) + PAS_chr1-4_0019_peptide  (cytoplasm)

15341. r_PAS_chr1-4_0039_peptide_translation
   450 H2O + 225 ATP + 225 GTP + 4 L-Tyrosyl-tRNA(Tyr) + 9 L-Alanyl-tRNA(Ala) + 10 L-Arginyl-tRNA(Arg) + 6 L-Asparaginyl-tRNA(Asn) + L-Cysteinyl-tRNA(Cys) + 2 Glycyl-tRNA(Gly) + 3 L-Histidyl-tRNA(His) + 10 L-Isoleucyl-tRNA(Ile) + 5 L-Leucyl-tRNA(Leu) + 10 L-Lysine-tRNA (Lys) + 2 L-Methionyl-tRNA (Met) + 5 L-Phenylalanyl-tRNA(Phe) + 10 L-Prolyl-tRNA(Pro) + 9 L-Seryl-tRNA(Ser) + 3 L-Threonyl-tRNA(Thr) + L-Tryptophanyl-tRNA(Trp) + 7 L-Valyl-tRNA(Val) + 6 L-Aspartyl-tRNA(Asp) + 9 L-Glutamyl-tRNA(Glu) => 450 H+ + 450 Phosphate + 225 ADP + 225 GDP + 4 tRNA(Tyr) + 9 tRNA(Ala) + 10 tRNA(Arg) + 6 tRNA(Asn) + tRNA(Cys) + 2 tRNA(Gly) + 3 tRNA(His) + 10 tRNA(Ile) + 5 tRNA(Leu) + 10 tRNA(Lys) + 2 tRNA(Met) + 5 tRNA(Phe) + 10 tRNA(Pro) + 9 tRNA(Ser) + 3 tRNA(Thr) + tRNA(Trp) + 7 tRNA(Val) + 6 tRNA(Asp) + 9 tRNA (Glu) + PAS_chr1-4_0039_peptide  (cytoplasm)

15342. r_PAS_chr1-4_0042_peptide_translation
   1198 H2O + 599 ATP + 599 GTP + 8 L-Tyrosyl-tRNA(Tyr) + 11 L-Alanyl-tRNA(Ala) + 9 L-Arginyl-tRNA(Arg) + 19 L-Asparaginyl-tRNA(Asn) + 2 L-Cysteinyl-tRNA(Cys) + 15 L-Glutaminyl-tRNA(Gln) + 18 Glycyl-tRNA(Gly) + 7 L-Histidyl-tRNA(His) + 23 L-Isoleucyl-tRNA(Ile) + 21 L-Leucyl-tRNA(Leu) + 19 L-Lysine-tRNA (Lys) + 3 L-Methionyl-tRNA (Met) + 14 L-Phenylalanyl-tRNA(Phe) + 16 L-Prolyl-tRNA(Pro) + 18 L-Seryl-tRNA(Ser) + 18 L-Threonyl-tRNA(Thr) + 9 L-Tryptophanyl-tRNA(Trp) + 28 L-Valyl-tRNA(Val) + 20 L-Aspartyl-tRNA(Asp) + 21 L-Glutamyl-tRNA(Glu) => 1198 H+ + 1198 Phosphate + 599 ADP + 599 GDP + 8 tRNA(Tyr) + 11 tRNA(Ala) + 9 tRNA(Arg) + 19 tRNA(Asn) + 2 tRNA(Cys) + 15 tRNA(Gln) + 18 tRNA(Gly) + 7 tRNA(His) + 23 tRNA(Ile) + 21 tRNA(Leu) + 19 tRNA(Lys) + 3 tRNA(Met) + 14 tRNA(Phe) + 16 tRNA(Pro) + 18 tRNA(Ser) + 18 tRNA(Thr) + 9 tRNA(Trp) + 28 tRNA(Val) + 20 tRNA(Asp) + 21 tRNA (Glu) + PAS_chr1-4_0042_peptide  (cytoplasm)

15343. r_PAS_chr1-4_0047_peptide_translation
   3770 H2O + 1885 ATP + 1885 GTP + 22 L-Tyrosyl-tRNA(Tyr) + 69 L-Alanyl-tRNA(Ala) + 59 L-Arginyl-tRNA(Arg) + 43 L-Asparaginyl-tRNA(Asn) + 16 L-Cysteinyl-tRNA(Cys) + 36 L-Glutaminyl-tRNA(Gln) + 72 Glycyl-tRNA(Gly) + 18 L-Histidyl-tRNA(His) + 76 L-Isoleucyl-tRNA(Ile) + 74 L-Leucyl-tRNA(Leu) + 44 L-Lysine-tRNA (Lys) + 20 L-Methionyl-tRNA (Met) + 40 L-Phenylalanyl-tRNA(Phe) + 35 L-Prolyl-tRNA(Pro) + 91 L-Seryl-tRNA(Ser) + 48 L-Threonyl-tRNA(Thr) + 10 L-Tryptophanyl-tRNA(Trp) + 61 L-Valyl-tRNA(Val) + 53 L-Aspartyl-tRNA(Asp) + 55 L-Glutamyl-tRNA(Glu) => 3770 H+ + 3770 Phosphate + 1885 ADP + 1885 GDP + 22 tRNA(Tyr) + 69 tRNA(Ala) + 59 tRNA(Arg) + 43 tRNA(Asn) + 16 tRNA(Cys) + 36 tRNA(Gln) + 72 tRNA(Gly) + 18 tRNA(His) + 76 tRNA(Ile) + 74 tRNA(Leu) + 44 tRNA(Lys) + 20 tRNA(Met) + 40 tRNA(Phe) + 35 tRNA(Pro) + 91 tRNA(Ser) + 48 tRNA(Thr) + 10 tRNA(Trp) + 61 tRNA(Val) + 53 tRNA(Asp) + 55 tRNA (Glu) + PAS_chr1-4_0047_peptide  (cytoplasm)

15344. r_PAS_chr1-4_0049_peptide_translation
   1454 H2O + 727 ATP + 727 GTP + 8 L-Tyrosyl-tRNA(Tyr) + 30 L-Alanyl-tRNA(Ala) + 9 L-Arginyl-tRNA(Arg) + 22 L-Asparaginyl-tRNA(Asn) + 9 L-Glutaminyl-tRNA(Gln) + 27 Glycyl-tRNA(Gly) + 4 L-Histidyl-tRNA(His) + 27 L-Isoleucyl-tRNA(Ile) + 36 L-Leucyl-tRNA(Leu) + 24 L-Lysine-tRNA (Lys) + 2 L-Methionyl-tRNA (Met) + 21 L-Phenylalanyl-tRNA(Phe) + 18 L-Prolyl-tRNA(Pro) + 40 L-Seryl-tRNA(Ser) + 15 L-Threonyl-tRNA(Thr) + 2 L-Tryptophanyl-tRNA(Trp) + 28 L-Valyl-tRNA(Val) + 22 L-Aspartyl-tRNA(Asp) + 19 L-Glutamyl-tRNA(Glu) => 1454 H+ + 1454 Phosphate + 727 ADP + 727 GDP + 8 tRNA(Tyr) + 30 tRNA(Ala) + 9 tRNA(Arg) + 22 tRNA(Asn) + 9 tRNA(Gln) + 27 tRNA(Gly) + 4 tRNA(His) + 27 tRNA(Ile) + 36 tRNA(Leu) + 24 tRNA(Lys) + 2 tRNA(Met) + 21 tRNA(Phe) + 18 tRNA(Pro) + 40 tRNA(Ser) + 15 tRNA(Thr) + 2 tRNA(Trp) + 28 tRNA(Val) + 22 tRNA(Asp) + 19 tRNA (Glu) + PAS_chr1-4_0049_peptide  (cytoplasm)

15345. r_PAS_chr1-4_0050_peptide_translation
   1686 H2O + 843 ATP + 843 GTP + 28 L-Tyrosyl-tRNA(Tyr) + 20 L-Alanyl-tRNA(Ala) + 17 L-Arginyl-tRNA(Arg) + 23 L-Asparaginyl-tRNA(Asn) + 5 L-Cysteinyl-tRNA(Cys) + 16 L-Glutaminyl-tRNA(Gln) + 19 Glycyl-tRNA(Gly) + 11 L-Histidyl-tRNA(His) + 22 L-Isoleucyl-tRNA(Ile) + 26 L-Leucyl-tRNA(Leu) + 32 L-Lysine-tRNA (Lys) + 16 L-Methionyl-tRNA (Met) + 30 L-Phenylalanyl-tRNA(Phe) + 15 L-Prolyl-tRNA(Pro) + 26 L-Seryl-tRNA(Ser) + 26 L-Threonyl-tRNA(Thr) + 13 L-Tryptophanyl-tRNA(Trp) + 21 L-Valyl-tRNA(Val) + 30 L-Aspartyl-tRNA(Asp) + 25 L-Glutamyl-tRNA(Glu) => 1686 H+ + 1686 Phosphate + 843 ADP + 843 GDP + 28 tRNA(Tyr) + 20 tRNA(Ala) + 17 tRNA(Arg) + 23 tRNA(Asn) + 5 tRNA(Cys) + 16 tRNA(Gln) + 19 tRNA(Gly) + 11 tRNA(His) + 22 tRNA(Ile) + 26 tRNA(Leu) + 32 tRNA(Lys) + 16 tRNA(Met) + 30 tRNA(Phe) + 15 tRNA(Pro) + 26 tRNA(Ser) + 26 tRNA(Thr) + 13 tRNA(Trp) + 21 tRNA(Val) + 30 tRNA(Asp) + 25 tRNA (Glu) + PAS_chr1-4_0050_peptide  (cytoplasm)

15346. r_PAS_chr1-4_0058_peptide_translation
   2746 H2O + 1373 ATP + 1373 GTP + 35 L-Tyrosyl-tRNA(Tyr) + 34 L-Alanyl-tRNA(Ala) + 30 L-Arginyl-tRNA(Arg) + 26 L-Asparaginyl-tRNA(Asn) + 8 L-Cysteinyl-tRNA(Cys) + 18 L-Glutaminyl-tRNA(Gln) + 56 Glycyl-tRNA(Gly) + 20 L-Histidyl-tRNA(His) + 38 L-Isoleucyl-tRNA(Ile) + 62 L-Leucyl-tRNA(Leu) + 50 L-Lysine-tRNA (Lys) + 17 L-Methionyl-tRNA (Met) + 29 L-Phenylalanyl-tRNA(Phe) + 35 L-Prolyl-tRNA(Pro) + 52 L-Seryl-tRNA(Ser) + 33 L-Threonyl-tRNA(Thr) + 5 L-Tryptophanyl-tRNA(Trp) + 51 L-Valyl-tRNA(Val) + 35 L-Aspartyl-tRNA(Asp) + 52 L-Glutamyl-tRNA(Glu) => 2746 H+ + 2746 Phosphate + 1373 ADP + 1373 GDP + 35 tRNA(Tyr) + 34 tRNA(Ala) + 30 tRNA(Arg) + 26 tRNA(Asn) + 8 tRNA(Cys) + 18 tRNA(Gln) + 56 tRNA(Gly) + 20 tRNA(His) + 38 tRNA(Ile) + 62 tRNA(Leu) + 50 tRNA(Lys) + 17 tRNA(Met) + 29 tRNA(Phe) + 35 tRNA(Pro) + 52 tRNA(Ser) + 33 tRNA(Thr) + 5 tRNA(Trp) + 51 tRNA(Val) + 35 tRNA(Asp) + 52 tRNA (Glu) + PAS_chr1-4_0058_peptide  (cytoplasm)

15347. r_PAS_chr1-4_0064_peptide_translation
   2054 H2O + 1027 ATP + 1027 GTP + 21 L-Tyrosyl-tRNA(Tyr) + 21 L-Alanyl-tRNA(Ala) + 19 L-Arginyl-tRNA(Arg) + 20 L-Asparaginyl-tRNA(Asn) + 10 L-Cysteinyl-tRNA(Cys) + 18 L-Glutaminyl-tRNA(Gln) + 30 Glycyl-tRNA(Gly) + 11 L-Histidyl-tRNA(His) + 37 L-Isoleucyl-tRNA(Ile) + 54 L-Leucyl-tRNA(Leu) + 32 L-Lysine-tRNA (Lys) + 9 L-Methionyl-tRNA (Met) + 26 L-Phenylalanyl-tRNA(Phe) + 23 L-Prolyl-tRNA(Pro) + 45 L-Seryl-tRNA(Ser) + 39 L-Threonyl-tRNA(Thr) + 6 L-Tryptophanyl-tRNA(Trp) + 40 L-Valyl-tRNA(Val) + 22 L-Aspartyl-tRNA(Asp) + 30 L-Glutamyl-tRNA(Glu) => 2054 H+ + 2054 Phosphate + 1027 ADP + 1027 GDP + 21 tRNA(Tyr) + 21 tRNA(Ala) + 19 tRNA(Arg) + 20 tRNA(Asn) + 10 tRNA(Cys) + 18 tRNA(Gln) + 30 tRNA(Gly) + 11 tRNA(His) + 37 tRNA(Ile) + 54 tRNA(Leu) + 32 tRNA(Lys) + 9 tRNA(Met) + 26 tRNA(Phe) + 23 tRNA(Pro) + 45 tRNA(Ser) + 39 tRNA(Thr) + 6 tRNA(Trp) + 40 tRNA(Val) + 22 tRNA(Asp) + 30 tRNA (Glu) + PAS_chr1-4_0064_peptide  (cytoplasm)

15348. r_PAS_chr1-4_0071_peptide_translation
   898 H2O + 449 ATP + 449 GTP + 9 L-Tyrosyl-tRNA(Tyr) + 15 L-Alanyl-tRNA(Ala) + 7 L-Arginyl-tRNA(Arg) + 15 L-Asparaginyl-tRNA(Asn) + 10 L-Glutaminyl-tRNA(Gln) + 14 Glycyl-tRNA(Gly) + 7 L-Histidyl-tRNA(His) + 11 L-Isoleucyl-tRNA(Ile) + 21 L-Leucyl-tRNA(Leu) + 18 L-Lysine-tRNA (Lys) + 2 L-Methionyl-tRNA (Met) + 9 L-Phenylalanyl-tRNA(Phe) + 9 L-Prolyl-tRNA(Pro) + 22 L-Seryl-tRNA(Ser) + 10 L-Threonyl-tRNA(Thr) + 6 L-Tryptophanyl-tRNA(Trp) + 15 L-Valyl-tRNA(Val) + 8 L-Aspartyl-tRNA(Asp) + 16 L-Glutamyl-tRNA(Glu) => 898 H+ + 898 Phosphate + 449 ADP + 449 GDP + 9 tRNA(Tyr) + 15 tRNA(Ala) + 7 tRNA(Arg) + 15 tRNA(Asn) + 10 tRNA(Gln) + 14 tRNA(Gly) + 7 tRNA(His) + 11 tRNA(Ile) + 21 tRNA(Leu) + 18 tRNA(Lys) + 2 tRNA(Met) + 9 tRNA(Phe) + 9 tRNA(Pro) + 22 tRNA(Ser) + 10 tRNA(Thr) + 6 tRNA(Trp) + 15 tRNA(Val) + 8 tRNA(Asp) + 16 tRNA (Glu) + PAS_chr1-4_0071_peptide  (cytoplasm)

15349. r_PAS_chr1-4_0074_peptide_translation
   3022 H2O + 1511 ATP + 1511 GTP + 25 L-Tyrosyl-tRNA(Tyr) + 43 L-Alanyl-tRNA(Ala) + 38 L-Arginyl-tRNA(Arg) + 52 L-Asparaginyl-tRNA(Asn) + 12 L-Cysteinyl-tRNA(Cys) + 28 L-Glutaminyl-tRNA(Gln) + 39 Glycyl-tRNA(Gly) + 13 L-Histidyl-tRNA(His) + 42 L-Isoleucyl-tRNA(Ile) + 77 L-Leucyl-tRNA(Leu) + 45 L-Lysine-tRNA (Lys) + 10 L-Methionyl-tRNA (Met) + 41 L-Phenylalanyl-tRNA(Phe) + 29 L-Prolyl-tRNA(Pro) + 66 L-Seryl-tRNA(Ser) + 54 L-Threonyl-tRNA(Thr) + 8 L-Tryptophanyl-tRNA(Trp) + 32 L-Valyl-tRNA(Val) + 51 L-Aspartyl-tRNA(Asp) + 50 L-Glutamyl-tRNA(Glu) => 3022 H+ + 3022 Phosphate + 1511 ADP + 1511 GDP + 25 tRNA(Tyr) + 43 tRNA(Ala) + 38 tRNA(Arg) + 52 tRNA(Asn) + 12 tRNA(Cys) + 28 tRNA(Gln) + 39 tRNA(Gly) + 13 tRNA(His) + 42 tRNA(Ile) + 77 tRNA(Leu) + 45 tRNA(Lys) + 10 tRNA(Met) + 41 tRNA(Phe) + 29 tRNA(Pro) + 66 tRNA(Ser) + 54 tRNA(Thr) + 8 tRNA(Trp) + 32 tRNA(Val) + 51 tRNA(Asp) + 50 tRNA (Glu) + PAS_chr1-4_0074_peptide  (cytoplasm)